TBE6-bin-03_model_KBase_model (celawson87/reverseEcology): Glycolysis / Gluconeogenesis
Organism: an organism or community that the file does not name
13 reactions and 21 genes.
The model file names no subsystems; reactions are grouped by the subsystem or pathway that their identifiers have in BiGG, VMH, KEGG or MetaCyc, so a group may be only a fragment of its pathway.

1. ITP oxaloacetate carboxy lyase adding ITP phosphoenolpyruvate forming, EC 4.1.1.32
   Oxaloacetate + ITP <-> CO2 + Phosphoenolpyruvate + IDP  (cytosol_0)
   Genes: TBE6-bin-03.genome.CDS.1320

2. Acetaldehyde:NAD+ oxidoreductase, EC 1.2.1.3, 1.2.1.5
   H2O + NAD + Acetaldehyde -> NADH + Acetate + 2 H+  (cytosol_0)
   Genes: TBE6-bin-03.genome.CDS.2119

3. Acetate:CoA ligase (AMP-forming), EC 6.2.1.1
   ATP + CoA + Acetate <-> PPi + AMP + Acetyl-CoA + H+  (cytosol_0)
   Genes: TBE6-bin-03.genome.CDS.2002 or TBE6-bin-03.genome.CDS.1240

4. acetyl-CoA:enzyme N6-(dihydrolipoyl)lysine S-acetyltransferase, EC 2.3.1.12
   Acetyl-CoA + Dihydrolipoamide <-> CoA + S-Acetyldihydrolipoamide  (cytosol_0)
   Genes: TBE6-bin-03.genome.CDS.1962 or TBE6-bin-03.genome.CDS.1775

5. 2-(alpha-Hydroxyethyl)thiamine diphosphate:lipoamide, EC 1.2.4.1
   Lipoamide + 2-Hydroxyethyl-ThPP <-> TPP + S-Acetyldihydrolipoamide  (cytosol_0)
   Genes: TBE6-bin-03.genome.CDS.1963 or TBE6-bin-03.genome.CDS.1965 or TBE6-bin-03.genome.CDS.1774 or TBE6-bin-03.genome.CDS.678

6. pyruvate thiamin diphosphate acetaldehydetransferase decarboxylating, EC 1.2.4.1, 2.2.1.6, 4.1.1.1
   Pyruvate + TPP + H+ -> CO2 + 2-Hydroxyethyl-ThPP  (cytosol_0)
   Genes: ((TBE6-bin-03.genome.CDS.1415) and (TBE6-bin-03.genome.CDS.1944)) or ((TBE6-bin-03.genome.CDS.1774 or TBE6-bin-03.genome.CDS.1965 or TBE6-bin-03.genome.CDS.678 or TBE6-bin-03.genome.CDS.1963))

7. GTP oxaloacetate carboxy lyase adding GTPphosphoenolpyruvate forming, EC 4.1.1.32
   Oxaloacetate + GTP -> CO2 + GDP + Phosphoenolpyruvate  (cytosol_0)
   Genes: ((TBE6-bin-03.genome.CDS.1578 or TBE6-bin-03.genome.CDS.1579)) or ((TBE6-bin-03.genome.CDS.1320))

8. (S)-Lactate:NAD+ oxidoreductase, EC 1.1.1.27
   NAD + L-Lactate <-> NADH + Pyruvate + H+  (cytosol_0)
   Genes: ((TBE6-bin-03.genome.CDS.1591)) or ((TBE6-bin-03.genome.CDS.1591))

9. 2-Phospho-D-glycerate 2,3-phosphomutase, EC 5.4.2.1, 5.4.2.11, 5.4.2.12
   2-Phospho-D-glycerate <-> 3-Phosphoglycerate  (cytosol_0)
   Genes: TBE6-bin-03.genome.CDS.2078 or TBE6-bin-03.genome.CDS.2428

10. alpha-D-Glucose 6-phosphate ketol-isomerase, EC 5.1.3.15, 5.3.1.9
   D-glucose-6-phosphate <-> beta-D-Glucose 6-phosphate  (cytosol_0)
   Genes: TBE6-bin-03.genome.CDS.1819 or TBE6-bin-03.genome.CDS.1820

11. beta-D-Glucose 6-phosphate ketol-isomerase, EC 5.3.1.9
   beta-D-Glucose 6-phosphate <-> D-fructose-6-phosphate  (cytosol_0)
   Genes: TBE6-bin-03.genome.CDS.1820 or TBE6-bin-03.genome.CDS.1819

12. D-Glyceraldehyde-3-phosphate:NADP+ oxidoreductase(phosphorylating), EC 1.2.1.13, 1.2.1.59
   NADPH + H+ + 1,3-Bisphospho-D-glycerate -> NADP + Phosphate + Glyceraldehyde3-phosphate  (cytosol_0)
   Genes: TBE6-bin-03.genome.CDS.1575

13. D glyceraldehyde 3 phosphate aldose ketose isomerase, EC 5.3.1.1
   Glyceraldehyde3-phosphate <-> Glycerone-phosphate  (cytosol_0)
   Genes: TBE6-bin-03.genome.CDS.2185